beta-Alanine metabolism in Pseudomonas putida KT2440
Subsystem of KBase model GCF_000007565.2, a genome-scale metabolic model of Pseudomonas putida KT2440. It holds 5 reactions and 22 genes.
The model file names no subsystems; reactions are grouped by the subsystem or pathway that their identifiers have in BiGG, VMH, KEGG or MetaCyc, so a group may be only a fragment of its pathway.

1. 3-Oxopropanoate:NAD+ oxidoreductase (decarboxylating, CoA-acetylating) (rxn00501_c0), EC 1.2.1.18, 1.2.1.27
   NAD + CoA + 3-Oxopropanoate <-> NADH + CO2 + Acetyl-CoA  (cytosol)
   Genes: PP_4667 and PP_0597
   KEGG R00705

2. L-Alanine:3-oxopropanoate aminotransferase (rxn00656_c0), EC 2.6.1.18
   L-Alanine + 3-Oxopropanoate <-> Pyruvate + beta-Alanine  (cytosol)
   Genes: PP_2180 and PP_0596 and PP_5182 and PP_2588
   KEGG R00907

3. 3-aminopropanal:NAD+ oxidoreductase (rxn00653_c0), EC 1.2.1.-, 1.2.1.19, 1.2.1.3
   NADH + 2 H+ + beta-Alanine <-> H2O + NAD + 3-Aminopropanal  (cytosol)
   Genes: PP_3646 and PP_0545 and PP_3463 and PP_1948 and PP_0708 and PP_5120 and PP_2487 and PP_5278 and PP_2589 and PP_2680
   KEGG R00904

4. (R)-Pantoate:beta-alanine ligase (AMP-forming) (rxn01791_c0), EC 6.3.2.1
   ATP + beta-Alanine + Pantoate -> PPi + AMP + 2 H+ + PAN  (cytosol)
   Genes: PP_4700
   KEGG R02473

5. 3-Hydroxypropionyl-CoA hydro-lyase (rxn02181_c0), EC 4.2.1.116, 4.2.1.17
   3-Hydroxypropanoyl-CoA <-> H2O + Acrylyl-CoA  (cytosol)
   Genes: PP_1412 and PP_2136 and PP_3732 and PP_3726 and PP_2047
   KEGG R03045

Genes: PP_4667, PP_0597, PP_2180, PP_0596, PP_5182, PP_2588, PP_1412, PP_2136, PP_3732, PP_3726, PP_2047, PP_3646, PP_0545, PP_3463, PP_1948, PP_0708, PP_5120, PP_2487, PP_5278, PP_2589, PP_2680, PP_4700